Lipoic acid metabolism in Staphylococcus aureus subsp. aureus M013
Subsystem of Path2Models BMID000000141873, a genome-scale metabolic model of Staphylococcus aureus subsp. aureus M013. It holds 4 reactions and 4 genes.
The model assigns no subsystems; reactions are grouped by the KEGG pathway of their KEGG reaction, so a group may be only a fragment of its pathway. Arrows are two-way because the pipeline did not curate directions.

1. octanoyl-[acp]:sulfur sulfurtransferase (MNXR60507_i), EC 2.8.1.8
   2 5'-deoxyadenosine + 2 L-methionine zwitterion + Lipoyl-[acp] ⇌ 2 S-adenosyl-L-methionine + 2 a sulfur acceptor + octanoyl-[acyl-carrier protein]  (intracellular)
   Genes: M013TW_0844

2. protein N6-(octanoyl)lysine:sulfur sulfurtransferase (MNXR60506_i), EC 2.8.1.8
   2 5'-deoxyadenosine + 2 L-methionine zwitterion + a [lipoyl-carrier protein] N6-lipoyl-L-lysine ⇌ 2 S-adenosyl-L-methionine + Protein N6-(octanoyl)lysine + 2 a sulfur acceptor  (intracellular)
   Genes: M013TW_0844

3. R07771 (MNXR60509_i), EC 2.7.7.63
   AMP + a [lipoyl-carrier protein] N6-lipoyl-L-lysine ⇌ lipoyl-AMP(1-) + apoprotein  (intracellular)
   Genes: M013TW_0308 or M013TW_0956 or M013TW_1548

4. ATP:lipoate adenylyltransferase (MNXR8719_i), EC 2.7.7.63
   H(+) + lipoate + ATP ⇌ diphosphate(3-) + lipoyl-AMP(1-)  (intracellular)
   Genes: M013TW_0308 or M013TW_0956 or M013TW_1548